Metabolic pathways - Phytohabitans flavus (part 2 of 9)
KEGG pathway pfla01100
Organism: Phytohabitans flavus (Prokaryotes > Bacteria > Actinomycetota > Phytohabitans)
Projected from a reference pathway through KEGG orthologs, so not all of it need apply to this organism.

## Lycopene biosynthesis, geranylgeranyl-PP => lycopene (module M00097, complete in this genome)
(2) Prephytoene diphosphate <=> 15-cis-Phytoene. Prephytoene diphosphate <=> Diphosphate + 15-cis-Phytoene (R04218, EC 2.5.1.32). Catalysed by 15-cis-phytoene synthase: crtB_1, crtB_2.
(3) 15-cis-Phytoene <=> 15,9'-dicis-Phytofluene. Reaction R09653. No gene is listed for this step.
(4) 15,9'-dicis-Phytofluene <=> 9,15,9'-tricis-zeta-Carotene. Reaction R09654. No gene is listed for this step.
(5) 9,15,9'-tricis-zeta-Carotene <=> 9,9'-dicis-zeta-Carotene. Reaction R09655. No gene is listed for this step.
(6) 9,9'-dicis-zeta-Carotene <=> 7,9,9'-tricis-Neurosporene. Reaction R09656. No gene is listed for this step.
(7) 7,9,9'-tricis-Neurosporene <=> 7,9,7',9'-tetracis-Lycopene. Reaction R09658. No gene is listed for this step.
(8) 7,9,7',9'-tetracis-Lycopene <=> Lycopene. Reaction R07512. No gene is listed for this step.
(9) From the product of step 2: 15-cis-Phytoene <=> all-trans-Phytofluene. 15-cis-Phytoene + Acceptor <=> all-trans-Phytofluene + Reduced acceptor (R09692, EC 1.3.99.28, 1.3.99.29, 1.3.99.31). Catalysed by phytoene desaturase: Pflav_071870.
(10) all-trans-Phytofluene <=> all-trans-zeta-Carotene. all-trans-Phytofluene + Acceptor <=> all-trans-zeta-Carotene + Reduced acceptor (R04787, EC 1.3.99.28, 1.3.99.29, 1.3.99.31). Catalysed by phytoene desaturase: Pflav_071870.
(11) all-trans-zeta-Carotene <=> all-trans-Neurosporene. all-trans-zeta-Carotene + Reduced acceptor + Oxygen <=> all-trans-Neurosporene + 2 H2O + Acceptor (R04798, EC 1.3.99.26, 1.3.99.28, 1.3.99.31). Catalysed by phytoene desaturase: Pflav_071870.
(12) all-trans-Neurosporene <=> Lycopene. all-trans-Neurosporene + Reduced acceptor + Oxygen <=> Lycopene + Acceptor + 2 H2O (R04800, EC 1.3.99.26, 1.3.99.31). Catalysed by phytoene desaturase: Pflav_071870.

## Purine degradation, xanthine => urea (module M00546, complete in this genome)
(1) Xanthine <=> Urate. Xanthine + NAD+ + H2O <=> Urate + NADH + H+ (R02103, EC 1.17.1.4). Catalysed by xanthine dehydrogenase YagR molybdenum-binding subunit: Pflav_009390, Pflav_009970, Pflav_039700, Pflav_061220, Pflav_072720; xanthine dehydrogenase YagS FAD-binding subunit: Pflav_009370, Pflav_009950, Pflav_039710, Pflav_061210; xanthine dehydrogenase YagT iron-sulfur-binding subunit: Pflav_009360, Pflav_009940, yagT (Pflav_039720), Pflav_061200, Pflav_072680.
(2) Urate <=> 5-Hydroxyisourate. Urate + Oxygen + H2O <=> 5-Hydroxyisourate + Hydrogen peroxide (R02106, EC 1.7.3.3). Catalysed by urate oxidase: Pflav_051020.
(3) 5-Hydroxyisourate <=> 5-Hydroxy-2-oxo-4-ureido-2,5-dihydro-1H-imidazole-5-carboxylate. 5-Hydroxyisourate + H2O <=> 5-Hydroxy-2-oxo-4-ureido-2,5-dihydro-1H-imidazole-5-carboxylate (R06601, EC 3.5.2.17). Catalysed by 5-hydroxyisourate hydrolase: Pflav_013370, Pflav_051030.
(4) 5-Hydroxy-2-oxo-4-ureido-2,5-dihydro-1H-imidazole-5-carboxylate <=> (S)-Allantoin. 5-Hydroxy-2-oxo-4-ureido-2,5-dihydro-1H-imidazole-5-carboxylate <=> (S)-Allantoin + CO2 (R06604, EC 4.1.1.97). Catalysed by 2-oxo-4-hydroxy-4-carboxy-5-ureidoimidazoline decarboxylase: Pflav_051040.
(5) (S)-Allantoin <=> Allantoate. (S)-Allantoin + H2O <=> Allantoate (R02425, EC 3.5.2.5). Catalysed by allantoinase: allB (Pflav_050900).
(6) Allantoate <=> Urea. Allantoate + H2O <=> (S)-Ureidoglycolate + Urea (R02422, EC 3.5.3.4). Catalysed by allantoicase: Pflav_050880, Pflav_050890.

## Pyrimidine deoxyribonucleotide biosynthesis, UDP => dTTP (module M00938, complete in this genome)
(1) UDP <=> dUDP. Reaction R02018 (Pflav_028720, nrdA, nrdB), as in step 7 of module M00053.
(2) dUDP <=> dUTP. Reaction R02331 (ndk), as in step 8 of module M00053.
(3) dUTP <=> dUMP. dUTP + H2O <=> dUMP + Diphosphate (R02100, EC 3.6.1.23). Catalysed by dUTP diphosphatase: dut (Pflav_088690).
(4) dUMP <=> dTMP. 5,10-Methylenetetrahydrofolate + dUMP + NADPH + H+ <=> Tetrahydrofolate + dTMP + NADP+ (R06613, EC 2.1.1.148). Catalysed by thymidylate synthase (FAD): thyX (Pflav_087440).
(5) dTMP <=> dTDP. ATP + dTMP <=> ADP + dTDP (R02094, EC 2.7.4.9). Catalysed by dTMP kinase: tmk_1 (Pflav_075160), tmk_2 (Pflav_083090).
(6) dTDP <=> dTTP. ATP + dTDP <=> ADP + dTTP (R02093, EC 2.7.4.6). Catalysed by nucleoside-diphosphate kinase: ndk.

## Adenine ribonucleotide degradation, AMP => Urate (module M00958, complete in this genome)
(1) AMP <=> IMP. Reaction R00181. No gene is listed for this step.
(2) IMP <=> Inosine. IMP + H2O <=> Inosine + Orthophosphate (R01126, EC 3.1.3.5). Catalysed by 5'-nucleotidase: Pflav_018250, Pflav_078980; 5'-nucleotidase: Pflav_049020; 5'/3'-nucleotidase: surE (Pflav_054910).
(3) From the substrate of step 1: AMP <=> Adenosine. AMP + H2O <=> Adenosine + Orthophosphate (R00183, EC 3.1.3.5). Catalysed by 5'-nucleotidase: Pflav_018250, Pflav_078980; 5'-nucleotidase: Pflav_049020; 5'/3'-nucleotidase: surE.
(4) Adenosine <=> Inosine. Adenosine + H2O <=> Inosine + Ammonia (R01560, EC 3.5.4.4). Catalysed by adenosine deaminase: Pflav_051270, Pflav_064180.
(5) Inosine <=> Hypoxanthine. Inosine + Orthophosphate <=> Hypoxanthine + alpha-D-Ribose 1-phosphate (R01863, EC 2.4.2.1). Catalysed by purine-nucleoside phosphorylase: deoD (Pflav_068340).
(6) Hypoxanthine <=> Xanthine. Hypoxanthine + NAD+ + H2O <=> Xanthine + NADH + H+ (R01768, EC 1.17.1.4). Catalysed by xanthine dehydrogenase YagR molybdenum-binding subunit: Pflav_009390, Pflav_009970, Pflav_039700, Pflav_061220, Pflav_072720; xanthine dehydrogenase YagS FAD-binding subunit: Pflav_009370, Pflav_009950, Pflav_039710, Pflav_061210; xanthine dehydrogenase YagT iron-sulfur-binding subunit: Pflav_009360, Pflav_009940, yagT, Pflav_061200, Pflav_072680.
(7) Xanthine <=> Urate. Reaction R02103 (Pflav_009390, Pflav_009970, Pflav_039700, Pflav_061220, Pflav_072720, Pflav_009370, Pflav_009950, Pflav_039710, Pflav_061210, Pflav_009360, Pflav_009940, yagT, Pflav_061200, Pflav_072680), as in step 1 of module M00546.

## Menaquinone biosynthesis, futalosine pathway (module M00930, complete in this genome)
(1) Chorismate <=> 3-[(1-Carboxyvinyl)oxy]benzoate. Chorismate <=> 3-[(1-Carboxyvinyl)oxy]benzoate + H2O (R10666, EC 4.2.1.151). Catalysed by chorismate dehydratase: mqnA (Pflav_074440).
(2) 3-[(1-Carboxyvinyl)oxy]benzoate <=> 6-Amino-6-deoxyfutalosine. S-Adenosyl-L-methionine + 3-[(1-Carboxyvinyl)oxy]benzoate + H2O <=> 6-Amino-6-deoxyfutalosine + L-Methionine + HCO3- (R10667, EC 2.5.1.120). Catalysed by aminodeoxyfutalosine synthase: Pflav_074010.
(3) 6-Amino-6-deoxyfutalosine <=> Futalosine. 6-Amino-6-deoxyfutalosine + H2O <=> Futalosine + Ammonia (R10695, EC 3.5.4.40). Catalysed by aminodeoxyfutalosine deaminase: Pflav_005960.
(4) Futalosine <=> Dehypoxanthine futalosine. Futalosine + H2O <=> Dehypoxanthine futalosine + Hypoxanthine (R08587, EC 3.2.2.26). Catalysed by futalosine hydrolase: Pflav_075420.
(5) Dehypoxanthine futalosine <=> Cyclic dehypoxanthine futalosine. Dehypoxanthine futalosine + S-Adenosyl-L-methionine <=> Cyclic dehypoxanthine futalosine + 5'-Deoxyadenosine + L-Methionine (R08588, EC 1.21.98.1). Catalysed by cyclic dehypoxanthinyl futalosine synthase: mqnC (Pflav_074500).
(6) Cyclic dehypoxanthine futalosine <=> 1,4-Dihydroxy-6-naphthoate. Cyclic dehypoxanthine futalosine <=> 1,4-Dihydroxy-6-naphthoate + Glycerone (R08589, EC 4.1.99.29). Catalysed by 5,8-dihydroxy-2-naphthoate synthase: mqnD (Pflav_075400).

## Ornithine-ammonia cycle (module M00978, complete in this genome)
(1) Ammonia <=> L-Glutamine. ATP + L-Glutamate + Ammonia <=> ADP + Orthophosphate + L-Glutamine (R00253, EC 6.3.1.2). Catalysed by glutamine synthetase: Pflav_042790, glnA (Pflav_053970), Pflav_054110, Pflav_087020.
(2) L-Glutamine <=> Carbamoyl phosphate. 2 ATP + L-Glutamine + HCO3- + H2O <=> 2 ADP + Orthophosphate + L-Glutamate + Carbamoyl phosphate (R00575, EC 6.3.5.5). Catalysed by carbamoyl-phosphate synthase large subunit: carB (Pflav_006890); carbamoyl-phosphate synthase small subunit: Pflav_006870.
(3) Carbamoyl phosphate <=> L-Citrulline. Carbamoyl phosphate + L-Ornithine <=> Orthophosphate + L-Citrulline (R01398, EC 2.1.3.3). Catalysed by ornithine carbamoyltransferase: argF (Pflav_007380), Pflav_032870.
(4) L-Citrulline <=> N-(L-Arginino)succinate. ATP + L-Citrulline + L-Aspartate <=> AMP + Diphosphate + N-(L-Arginino)succinate (R01954, EC 6.3.4.5). Catalysed by argininosuccinate synthase: argG (Pflav_007400).
(5) N-(L-Arginino)succinate <=> L-Arginine. N-(L-Arginino)succinate <=> Fumarate + L-Arginine (R01086, EC 4.3.2.1). Catalysed by argininosuccinate lyase: Pflav_007420.
(6) L-Arginine <=> CO2 + Ammonia. L-Arginine + 2 H2O <=> L-Ornithine + CO2 + 2 Ammonia (R13308, EC 3.5.3.27). Catalysed by arginine dihydrolase: Pflav_070660, Pflav_081660.

## Guanine ribonucleotide biosynthesis, IMP => GDP,GTP (module M00050, complete in this genome)
(1) IMP <=> Xanthosine 5'-phosphate. IMP + NAD+ + H2O <=> Xanthosine 5'-phosphate + NADH + H+ (R01130, EC 1.1.1.205). Catalysed by IMP dehydrogenase: guaB_1 (Pflav_078750), guaB_2 (Pflav_078760).
(2) Xanthosine 5'-phosphate <=> GMP. ATP + Xanthosine 5'-phosphate + Ammonia <=> AMP + Diphosphate + GMP (R01230, EC 6.3.5.2). Catalysed by GMP synthase (glutamine-hydrolysing): Pflav_078800. Alternatively: ATP + Xanthosine 5'-phosphate + L-Glutamine + H2O <=> AMP + Diphosphate + GMP + L-Glutamate (R01231, EC 6.3.5.2). Catalysed by GMP synthase (glutamine-hydrolysing): Pflav_078800.
(3) GMP <=> GDP. ATP + GMP <=> ADP + GDP (R00332, EC 2.7.4.8). Catalysed by guanylate kinase: gmk (Pflav_006960).
(4) GDP <=> GTP. ATP + GDP <=> ADP + GTP (R00330, EC 2.7.4.6). Catalysed by nucleoside-diphosphate kinase: ndk.

## Pyrimidine ribonucleotide biosynthesis, UMP => UDP/UTP,CDP/CTP (module M00052, complete in this genome)
(1) UMP <=> UDP. ATP + UMP <=> ADP + UDP (R00158, EC 2.7.4.22). Catalysed by uridylate kinase: Pflav_086440, Pflav_086450.
(2) UDP <=> UTP. ATP + UDP <=> ADP + UTP (R00156, EC 2.7.4.6). Catalysed by nucleoside-diphosphate kinase: ndk.
(3) UTP <=> CTP. ATP + UTP + Ammonia <=> ADP + Orthophosphate + CTP (R00571, EC 6.3.4.2). Catalysed by CTP synthase: pyrG (Pflav_008420). Alternatively: ATP + UTP + L-Glutamine + H2O <=> ADP + Orthophosphate + CTP + L-Glutamate (R00573, EC 6.3.4.2). Catalysed by CTP synthase: pyrG.
(4) CTP <=> CDP. ATP + CDP <=> ADP + CTP (R00570, EC 2.7.4.6). Catalysed by nucleoside-diphosphate kinase: ndk.

## Glucuronate degradation, glucuronate => pyruvate + glyceraldehyde-3P (module M00061, complete in this genome)
(1) D-Glucuronate <=> D-Fructuronate (R01482, EC 5.3.1.12). Catalysed by glucuronate isomerase: uxaC (Pflav_066770).
(2) D-Fructuronate <=> D-Mannonate. D-Mannonate + NAD+ <=> D-Fructuronate + NADH + H+ (R02454, EC 1.1.1.57). Catalysed by fructuronate reductase: Pflav_066750.
(3) D-Mannonate <=> 2-Dehydro-3-deoxy-D-gluconate. D-Mannonate <=> 2-Dehydro-3-deoxy-D-gluconate + H2O (R05606, EC 4.2.1.8). Catalysed by mannonate dehydratase: Pflav_002620, Pflav_050870.
(4) 2-Dehydro-3-deoxy-D-gluconate <=> 2-Dehydro-3-deoxy-6-phospho-D-gluconate. ATP + 2-Dehydro-3-deoxy-D-gluconate <=> ADP + 2-Dehydro-3-deoxy-6-phospho-D-gluconate (R01541, EC 2.7.1.45). Catalysed by 2-dehydro-3-deoxygluconokinase: Pflav_053950, Pflav_060840.
(5) 2-Dehydro-3-deoxy-6-phospho-D-gluconate <=> Pyruvate + D-Glyceraldehyde 3-phosphate. 2-Dehydro-3-deoxy-6-phospho-D-gluconate <=> D-Glyceraldehyde 3-phosphate + Pyruvate (R05605, EC 4.1.2.14). Catalysed by 2-dehydro-3-deoxyphosphogluconate aldolase / (4S)-4-hydroxy-2-oxoglutarate aldolase: Pflav_053960, Pflav_060850.

## NAD biosynthesis, aspartate => quinolinate => NAD (module M00115, complete in this genome)
(1) L-Aspartate <=> Iminoaspartate. L-Aspartate + Oxygen <=> Iminoaspartate + Hydrogen peroxide (R00481, EC 1.4.3.16). Catalysed by L-aspartate oxidase: nadB (Pflav_067350).
(2) Iminoaspartate <=> Quinolinate. Quinolinate + 2 H2O + Orthophosphate <=> Iminoaspartate + Glycerone phosphate (R04292, EC 2.5.1.72). Catalysed by quinolinate synthase: nadA (Pflav_053500).
(3) Quinolinate <=> Nicotinate D-ribonucleotide. Nicotinate D-ribonucleotide + Diphosphate + CO2 <=> Quinolinate + 5-Phospho-alpha-D-ribose 1-diphosphate (R03348, EC 2.4.2.19). Catalysed by nicotinate-nucleotide pyrophosphorylase (carboxylating): Pflav_067340.
(4) Nicotinate D-ribonucleotide <=> Deamino-NAD+. ATP + Nicotinate D-ribonucleotide <=> Diphosphate + Deamino-NAD+ (R03005, EC 2.7.7.1, 2.7.7.18). Catalysed by nicotinate-nucleotide adenylyltransferase: nadD (Pflav_057940); HTH-type transcriptional regulator, transcriptional repressor of NAD biosynthesis genes: nadR (Pflav_023880).
(5) Deamino-NAD+ <=> NAD+. ATP + Deamino-NAD+ + L-Glutamine + H2O <=> AMP + Diphosphate + NAD+ + L-Glutamate (R00257, EC 6.3.5.1). Catalysed by NAD+ synthase (glutamine-hydrolysing): Pflav_054130.

## Coenzyme A biosynthesis, pantothenate => CoA (module M00120, complete in this genome)
(1) Pantothenate <=> D-4'-Phosphopantothenate. ATP + Pantothenate <=> ADP + D-4'-Phosphopantothenate (R03018, EC 2.7.1.33). Catalysed by type III pantothenate kinase: coaX (Pflav_067330).
(2) D-4'-Phosphopantothenate <=> (R)-4'-Phosphopantothenoyl-L-cysteine. CTP + D-4'-Phosphopantothenate + L-Cysteine <=> CMP + Diphosphate + (R)-4'-Phosphopantothenoyl-L-cysteine (R04231, EC 6.3.2.5). Catalysed by phosphopantothenoylcysteine decarboxylase / phosphopantothenate---cysteine ligase: Pflav_006970.
(3) (R)-4'-Phosphopantothenoyl-L-cysteine <=> Pantetheine 4'-phosphate. (R)-4'-Phosphopantothenoyl-L-cysteine <=> Pantetheine 4'-phosphate + CO2 (R03269, EC 4.1.1.36). Catalysed by phosphopantothenoylcysteine decarboxylase / phosphopantothenate---cysteine ligase: Pflav_006970.
(4) Pantetheine 4'-phosphate <=> Dephospho-CoA. ATP + Pantetheine 4'-phosphate <=> Diphosphate + Dephospho-CoA (R03035, EC 2.7.7.3). Catalysed by pantetheine-phosphate adenylyltransferase: coaD (Pflav_085740).
(5) Dephospho-CoA <=> CoA. ATP + Dephospho-CoA <=> ADP + CoA (R00130, EC 2.7.1.24). Catalysed by dephospho-CoA kinase: coaE (Pflav_005200).

## Biotin biosynthesis, pimeloyl-ACP/CoA => biotin (module M00123, complete in this genome)
(1) Pimeloyl-[acyl-carrier protein] <=> 8-Amino-7-oxononanoate. Pimeloyl-[acyl-carrier protein] + L-Alanine <=> 8-Amino-7-oxononanoate + Acyl-carrier protein + CO2 (R10124, EC 2.3.1.47). Catalysed by 8-amino-7-oxononanoate synthase: bioF (Pflav_089830).
(2) New starting compound: Pimeloyl-CoA <=> 8-Amino-7-oxononanoate. Pimeloyl-CoA + L-Alanine <=> 8-Amino-7-oxononanoate + CoA + CO2 (R03210, EC 2.3.1.47). Catalysed by 8-amino-7-oxononanoate synthase: bioF.
(3) 8-Amino-7-oxononanoate <=> 7,8-Diaminononanoate. S-Adenosyl-L-methionine + 8-Amino-7-oxononanoate <=> S-Adenosyl-4-methylthio-2-oxobutanoate + 7,8-Diaminononanoate (R03231, EC 2.6.1.62). Catalysed by adenosylmethionine---8-amino-7-oxononanoate aminotransferase: Pflav_006920.
(4) 7,8-Diaminononanoate <=> Dethiobiotin. ATP + 7,8-Diaminononanoate + CO2 <=> ADP + Orthophosphate + Dethiobiotin (R03182, EC 6.3.3.3). Catalysed by dethiobiotin synthetase: bioD (Pflav_089840).
(5) Dethiobiotin <=> Biotin. Dethiobiotin + Sulfur donor + 2 S-Adenosyl-L-methionine + 2 e- + 2 H+ <=> Biotin + 2 L-Methionine + 2 5'-Deoxyadenosine (R01078, EC 2.8.1.6). Catalysed by biotin synthase: bioB (Pflav_089820).

## Thyroid hormone biosynthesis, tyrosine => triiodothyronine/thyroxine (module M00043, complete in this genome)
(1) L-Tyrosine <=> 3-Iodo-L-tyrosine. Hydroiodic acid + 3-Iodo-L-tyrosine <=> Iodine + L-Tyrosine (R03539, EC 1.11.1.8). Catalysed by thyroid peroxidase: Pflav_004530.
(2) 3-Iodo-L-tyrosine <=> 3,5-Diiodo-L-tyrosine. Hydroiodic acid + 3,5-Diiodo-L-tyrosine <=> 3-Iodo-L-tyrosine + Iodine (R03973, EC 1.11.1.8). Catalysed by thyroid peroxidase: Pflav_004530.
(3) 3,5-Diiodo-L-tyrosine <=> Triiodothyronine. 3-Iodo-L-tyrosine + 3,5-Diiodo-L-tyrosine + Hydrogen peroxide <=> Triiodothyronine + Dehydroalanine + 2 H2O (R03953, EC 1.11.1.8). Catalysed by thyroid peroxidase: Pflav_004530.
(4) From the product of step 2: 3,5-Diiodo-L-tyrosine <=> Thyroxine. 2 3,5-Diiodo-L-tyrosine + Hydrogen peroxide <=> Thyroxine + Dehydroalanine + 2 H2O (R03208, EC 1.11.1.8). Catalysed by thyroid peroxidase: Pflav_004530.

## Methionine degradation (module M00035, complete in this genome)
(1) L-Methionine <=> S-Adenosyl-L-methionine. Orthophosphate + Diphosphate + S-Adenosyl-L-methionine <=> ATP + L-Methionine + H2O (R00177, EC 2.5.1.6). Catalysed by S-adenosylmethionine synthetase: metK_1 (Pflav_006980), Pflav_013050, metK_2 (Pflav_030550), metK_3 (Pflav_048190), Pflav_052350.
(2) S-Adenosyl-L-methionine <=> S-Adenosyl-L-homocysteine. S-Adenosyl-L-methionine + DNA cytosine <=> S-Adenosyl-L-homocysteine + 5-Methylcytosine in DNA (R04858, EC 2.1.1.37). Catalysed by DNA (cytosine-5)-methyltransferase 1: Pflav_076080.
(3) S-Adenosyl-L-homocysteine <=> L-Homocysteine. S-Adenosyl-L-homocysteine + H2O <=> Adenosine + L-Homocysteine (R00192, EC 3.13.2.1). Catalysed by adenosylhomocysteinase: ahcY (Pflav_061680), Pflav_072630, Pflav_072640.
(4) L-Serine + L-Homocysteine <=> L-Cystathionine. L-Serine + L-Homocysteine <=> L-Cystathionine + H2O (R01290, EC 4.2.1.22). Catalysed by cystathionine beta-synthase: Pflav_079760.

## Adenine ribonucleotide biosynthesis, IMP => ADP,ATP (module M00049, complete in this genome)
(1) IMP <=> N6-(1,2-Dicarboxyethyl)-AMP. GTP + IMP + L-Aspartate <=> GDP + Orthophosphate + N6-(1,2-Dicarboxyethyl)-AMP (R01135, EC 6.3.4.4). Catalysed by adenylosuccinate synthase: purA (Pflav_068730).
(2) N6-(1,2-Dicarboxyethyl)-AMP <=> AMP. N6-(1,2-Dicarboxyethyl)-AMP <=> Fumarate + AMP (R01083, EC 4.3.2.2). Catalysed by adenylosuccinate lyase: Pflav_071530.
(3) AMP <=> ADP. ATP + AMP <=> 2 ADP (R00127, EC 2.7.4.3). Catalysed by adenylate kinase: adk_1 (Pflav_072150), adk_2 (Pflav_077950).
(4) ADP <=> ATP. ATP + NDP <=> ADP + Nucleoside triphosphate (R00331, EC 2.7.4.6). Catalysed by nucleoside-diphosphate kinase: ndk.

## UDP-Glc biosynthesis, Glc => UDP-Glc (module M00549, complete in this genome)
(1) alpha-D-Glucose <=> alpha-D-Glucose 6-phosphate. Reaction R01786 (Pflav_030420, Pflav_053070, Pflav_066620), as in step 1 of module M00001. Alternatively: Reaction R02189 (Pflav_051290), as in step 1 of module M00001.
(2) alpha-D-Glucose 6-phosphate <=> D-Glucose 1-phosphate. D-Glucose 1-phosphate <=> alpha-D-Glucose 6-phosphate (R00959, EC 5.4.2.2). Catalysed by phosphoglucomutase: Pflav_061750.
(3) D-Glucose 1-phosphate <=> UDP-glucose. UTP + D-Glucose 1-phosphate <=> Diphosphate + UDP-glucose (R00289, EC 2.7.7.9). Catalysed by UTP--glucose-1-phosphate uridylyltransferase: Pflav_064750.

## Glycine cleavage system (module M00621, complete in this genome)
(1) Glycine + Lipoylprotein <=> [Protein]-S8-aminomethyldihydrolipoyllysine + CO2 (R03425, EC 1.4.4.2). Catalysed by glycine cleavage system P protein (glycine dehydrogenase): gcvP (Pflav_035540).
(2) [Protein]-S8-aminomethyldihydrolipoyllysine + Tetrahydrofolate <=> Dihydrolipoylprotein + 5,10-Methylenetetrahydrofolate + Ammonia (R04125, EC 2.1.2.10). Catalysed by glycine cleavage system T protein (aminomethyltransferase): gcvT (Pflav_053730).
(3) Dihydrolipoylprotein <=> Lipoylprotein. Dihydrolipoylprotein + NAD+ <=> Lipoylprotein + NADH + H+ (R03815, EC 1.8.1.4). Catalysed by dihydrolipoyl dehydrogenase: pdhD_1, pdhD_2.
(4) From the substrate of step 2: Glycine + Tetrahydrofolate <=> Ammonia + 5,10-Methylenetetrahydrofolate. Glycine + Tetrahydrofolate + NAD+ <=> 5,10-Methylenetetrahydrofolate + Ammonia + CO2 + NADH + H+ (R01221, EC 1.4.1.27). Catalysed by glycine cleavage system P protein (glycine dehydrogenase): gcvP; dihydrolipoyl dehydrogenase: pdhD_1, pdhD_2; glycine cleavage system T protein (aminomethyltransferase): gcvT; glycine cleavage system H protein: gcvH (Pflav_035600).

## Galactose degradation, Leloir pathway, galactose => alpha-D-glucose-1P (module M00632, complete in this genome)
(1) D-Galactose <=> alpha-D-Galactose (R10619, EC 5.1.3.3). Catalysed by aldose 1-epimerase: galM (Pflav_075590).
(2) alpha-D-Galactose <=> alpha-D-Galactose 1-phosphate. ATP + alpha-D-Galactose <=> ADP + alpha-D-Galactose 1-phosphate (R01092, EC 2.7.1.6). Catalysed by galactokinase: galK (Pflav_064400).
(3) alpha-D-Galactose 1-phosphate + UDP-glucose <=> UDP-alpha-D-galactose + D-Glucose 1-phosphate. UDP-glucose + alpha-D-Galactose 1-phosphate <=> D-Glucose 1-phosphate + UDP-alpha-D-galactose (R00955, EC 2.7.7.12). Catalysed by UDPglucose--hexose-1-phosphate uridylyltransferase: galT (Pflav_079180).
(4) UDP-alpha-D-galactose <=> UDP-glucose. UDP-glucose <=> UDP-alpha-D-galactose (R00291, EC 5.1.3.2). Catalysed by UDP-glucose 4-epimerase: Pflav_007310, Pflav_046430, Pflav_064390, Pflav_065610, Pflav_071290, Pflav_073780, Pflav_084280.

## Leucine biosynthesis, 2-oxoisovalerate => 2-oxoisocaproate (module M00432, complete in this genome)
(1) 3-Methyl-2-oxobutanoic acid + Acetyl-CoA <=> alpha-Isopropylmalate. alpha-Isopropylmalate + CoA <=> Acetyl-CoA + 3-Methyl-2-oxobutanoic acid + H2O (R01213, EC 2.3.3.13). Catalysed by 2-isopropylmalate synthase: leuA_1 (Pflav_068150), leuA_2 (Pflav_085200).
(2) alpha-Isopropylmalate => (2R,3S)-3-Isopropylmalate. alpha-Isopropylmalate <=> 2-Isopropylmaleate + H2O (R03968, EC 4.2.1.33). Catalysed by 3-isopropylmalate/(R)-2-methylmalate dehydratase large subunit: leuC (Pflav_085420); 3-isopropylmalate/(R)-2-methylmalate dehydratase small subunit: leuD (Pflav_085430). Then: (2R,3S)-3-Isopropylmalate <=> 2-Isopropylmaleate + H2O (R04001, EC 4.2.1.33). Catalysed by 3-isopropylmalate/(R)-2-methylmalate dehydratase large subunit: leuC; 3-isopropylmalate/(R)-2-methylmalate dehydratase small subunit: leuD.
(3) (2R,3S)-3-Isopropylmalate <=> 4-Methyl-2-oxopentanoate. (2R,3S)-3-Isopropylmalate + NAD+ <=> (2S)-2-Isopropyl-3-oxosuccinate + NADH + H+ (R04426, EC 1.1.1.85). Catalysed by 3-isopropylmalate dehydrogenase: leuB (Pflav_085160). Then: 4-Methyl-2-oxopentanoate + CO2 <=> (2S)-2-Isopropyl-3-oxosuccinate (R01652). Non-enzymatic.

## Fatty acid biosynthesis, initiation (module M00082, complete in this genome)
(1) Acetyl-CoA <=> Malonyl-CoA. ATP + Acetyl-CoA + HCO3- <=> ADP + Orthophosphate + Malonyl-CoA (R00742, EC 6.4.1.2). Catalysed by acetyl-CoA carboxylase, biotin carboxylase subunit: Pflav_069700; acetyl-CoA carboxylase biotin carboxyl carrier protein: Pflav_080600; acetyl-CoA/propionyl-CoA/long-chain acyl-CoA carboxylase, biotin carboxylase, biotin carboxyl carrier protein: Pflav_063670; acetyl-CoA/propionyl-CoA carboxylase carboxyl transferase subunit: accD6_1 (Pflav_007820), Pflav_054690, accD6_2 (Pflav_057170).
(2) Malonyl-CoA <=> Malonyl-[acyl-carrier protein]. Malonyl-CoA + Acyl-carrier protein <=> CoA + Malonyl-[acyl-carrier protein] (R01626, EC 2.3.1.39). Catalysed by [acyl-carrier-protein] S-malonyltransferase: Pflav_054650, Pflav_056960.
(3) From the substrate of step 1: Acetyl-CoA <=> Acetyl-[acyl-carrier protein]. Reaction R01624. No gene is listed for this step.
(4) Acetyl-[acyl-carrier protein] + Malonyl-[acyl-carrier protein] <=> Acetoacetyl-[acp]. Acetyl-[acyl-carrier protein] + Malonyl-[acyl-carrier protein] <=> Acetoacetyl-[acp] + CO2 + Acyl-carrier protein (R04355, EC 2.3.1.179). Catalysed by 3-oxoacyl-[acyl-carrier-protein] synthase II: Pflav_007560, Pflav_008100, Pflav_008170, Pflav_008210, Pflav_008260, Pflav_013330, fabF (Pflav_054680), Pflav_056610, Pflav_056620, Pflav_056890.
- Alternative to steps 3-4: Acetyl-CoA + Malonyl-[acyl-carrier protein] <=> Acetoacetyl-[acp]. Acetyl-CoA + Malonyl-[acyl-carrier protein] <=> Acetoacetyl-[acp] + CoA + CO2 (R10707, EC 2.3.1.180). Catalysed by 3-oxoacyl-[acyl-carrier-protein] synthase III: Pflav_007490, fabH4 (Pflav_054660).

## dTDP-L-Rha biosynthesis, Glc-1P => dTDP-L-Rha (module M00793, complete in this genome)
(1) D-Glucose 1-phosphate <=> dTDP-glucose. dTTP + D-Glucose 1-phosphate <=> Diphosphate + dTDP-glucose (R02328, EC 2.7.7.24). Catalysed by glucose-1-phosphate thymidylyltransferase: rmlA (Pflav_035280).
(2) dTDP-glucose <=> dTDP-4-oxo-6-deoxy-D-glucose. dTDP-glucose <=> dTDP-4-oxo-6-deoxy-D-glucose + H2O (R06513, EC 4.2.1.46). Catalysed by dTDP-glucose 4,6-dehydratase: rfbB (Pflav_035290), Pflav_070920.
(3) dTDP-4-oxo-6-deoxy-D-glucose <=> dTDP-4-dehydro-beta-L-rhamnose (R06514, EC 5.1.3.13). Catalysed by dTDP-4-dehydrorhamnose 3,5-epimerase: rmlC (Pflav_035260).
(4) dTDP-4-dehydro-beta-L-rhamnose <=> dTDP-L-rhamnose. dTDP-L-rhamnose + NADP+ <=> dTDP-4-dehydro-beta-L-rhamnose + NADPH + H+ (R02777, EC 1.1.1.133). Catalysed by dTDP-4-dehydrorhamnose reductase: rmlD (Pflav_035300), Pflav_086530.

## Lipoic acid biosynthesis, plants and bacteria, octanoyl-ACP => dihydrolipoyl-E2/H (module M00881, complete in this genome)
(1) Octanoyl-[acp] <=> [Lipoyl-carrier protein E2]-N6-octanoyl-L-lysine. Octanoyl-[acp] + Lipoyl-carrier protein E2 <=> [Lipoyl-carrier protein E2]-N6-octanoyl-L-lysine + Acyl-carrier protein (R12427, EC 2.3.1.181). Catalysed by lipoyl(octanoyl) transferase: lipB (Pflav_053860).
(2) [Lipoyl-carrier protein E2]-N6-octanoyl-L-lysine <=> Enzyme N6-(dihydrolipoyl)lysine. [Lipoyl-carrier protein E2]-N6-octanoyl-L-lysine + [Fe-S] cluster scaffold protein carrying a [4Fe-4S]2+ cluster + 2 S-Adenosyl-L-methionine + 2 Reduced [2Fe-2S] ferredoxin + 8 H+ <=> Enzyme N6-(dihydrolipoyl)lysine + [Fe-S] cluster scaffold protein + 2 Hydrogen sulfide + 4 Fe2+ + 2 L-Methionine + 2 5'-Deoxyadenosine + 2 Oxidized [2Fe-2S] ferredoxin (R12423, EC 2.8.1.8). Catalysed by lipoyl synthase: lipA (Pflav_053880).
(3) From the substrate of step 1: Octanoyl-[acp] <=> [Glycine cleavage system H]-N6-octanoyl-L-lysine. Octanoyl-[acp] + Glycine cleavage system H <=> [Glycine cleavage system H]-N6-octanoyl-L-lysine + Acyl-carrier protein (R12428, EC 2.3.1.181). Catalysed by lipoyl(octanoyl) transferase: lipB.
(4) [Glycine cleavage system H]-N6-octanoyl-L-lysine <=> Dihydrolipoylprotein. [Glycine cleavage system H]-N6-octanoyl-L-lysine + [Fe-S] cluster scaffold protein carrying a [4Fe-4S]2+ cluster + 2 S-Adenosyl-L-methionine + 2 Reduced [2Fe-2S] ferredoxin + 8 H+ <=> Dihydrolipoylprotein + [Fe-S] cluster scaffold protein + 2 Hydrogen sulfide + 4 Fe2+ + 2 L-Methionine + 2 5'-Deoxyadenosine + 2 Oxidized [2Fe-2S] ferredoxin (R12424, EC 2.8.1.8). Catalysed by lipoyl synthase: lipA.

## Proline metabolism (module M00972, complete in this genome)
(1) L-Ornithine <=> L-Glutamate 5-semialdehyde. L-Ornithine + 2-Oxoglutarate <=> L-Glutamate 5-semialdehyde + L-Glutamate (R00667, EC 2.6.1.13). Catalysed by ornithine--oxo-acid transaminase: rocD (Pflav_081650).
(2) L-Glutamate 5-semialdehyde <=> (S)-1-Pyrroline-5-carboxylate. L-Glutamate 5-semialdehyde <=> (S)-1-Pyrroline-5-carboxylate + H2O (R03314). Non-enzymatic.
(3) (S)-1-Pyrroline-5-carboxylate <=> L-Proline. L-Proline + NAD+ <=> (S)-1-Pyrroline-5-carboxylate + NADH + H+ (R01248, EC 1.5.1.2). Catalysed by pyrroline-5-carboxylate reductase: proC (Pflav_052940). Alternatively: L-Proline + NADP+ <=> (S)-1-Pyrroline-5-carboxylate + NADPH + H+ (R01251, EC 1.5.1.2). Catalysed by pyrroline-5-carboxylate reductase: proC.
(4) L-Proline <=> (S)-1-Pyrroline-5-carboxylate. L-Proline + Quinone <=> (S)-1-Pyrroline-5-carboxylate + Hydroquinone (R01253, EC 1.5.5.2). Catalysed by proline dehydrogenase: putA_2 (Pflav_065690).

## C10-C20 isoprenoid biosynthesis, bacteria (module M00364, complete in this genome)
(1) Dimethylallyl diphosphate + Isopentenyl diphosphate <=> Geranyl diphosphate. Dimethylallyl diphosphate + Isopentenyl diphosphate <=> Diphosphate + Geranyl diphosphate (R01658, EC 2.5.1.1). Catalysed by geranylgeranyl diphosphate synthase, type I: Pflav_027730, Pflav_056000, Pflav_090260.
(2) Geranyl diphosphate + Isopentenyl diphosphate <=> trans,trans-Farnesyl diphosphate. Geranyl diphosphate + Isopentenyl diphosphate <=> Diphosphate + trans,trans-Farnesyl diphosphate (R02003, EC 2.5.1.10). Catalysed by geranylgeranyl diphosphate synthase, type I: Pflav_027730, Pflav_056000, Pflav_090260.
(3) trans,trans-Farnesyl diphosphate + Isopentenyl diphosphate <=> Geranylgeranyl diphosphate. trans,trans-Farnesyl diphosphate + Isopentenyl diphosphate <=> Diphosphate + Geranylgeranyl diphosphate (R02061, EC 2.5.1.29). Catalysed by geranylgeranyl diphosphate synthase, type I: Pflav_027730, Pflav_056000, Pflav_090260.

## Proline biosynthesis, glutamate => proline (module M00015, complete in this genome)
(1) L-Glutamate <=> L-Glutamyl 5-phosphate. ATP + L-Glutamate <=> ADP + L-Glutamyl 5-phosphate (R00239, EC 2.7.2.11). Catalysed by glutamate 5-kinase: proB (Pflav_077030).
(2) L-Glutamyl 5-phosphate <=> L-Glutamate 5-semialdehyde. L-Glutamate 5-semialdehyde + Orthophosphate + NADP+ <=> L-Glutamyl 5-phosphate + NADPH + H+ (R03313, EC 1.2.1.41). Catalysed by glutamate-5-semialdehyde dehydrogenase: proA (Pflav_077040).
(3) L-Glutamate 5-semialdehyde <=> (S)-1-Pyrroline-5-carboxylate. L-Glutamate 5-semialdehyde <=> (S)-1-Pyrroline-5-carboxylate + H2O (R03314). Non-enzymatic.
(4) (S)-1-Pyrroline-5-carboxylate <=> L-Proline. Reaction R01251 (proC), as in step 3 of module M00972.

## Propanoyl-CoA metabolism, propanoyl-CoA => succinyl-CoA (module M00741, complete in this genome)
(1) Propanoyl-CoA <=> (S)-Methylmalonyl-CoA. ATP + Propanoyl-CoA + HCO3- <=> ADP + Orthophosphate + (S)-Methylmalonyl-CoA (R01859, EC 6.4.1.3). Catalysed by acetyl-CoA/propionyl-CoA/long-chain acyl-CoA carboxylase, biotin carboxylase, biotin carboxyl carrier protein: Pflav_063670; acetyl-CoA/propionyl-CoA carboxylase carboxyl transferase subunit: accD6_1, Pflav_054690, accD6_2; propionyl-CoA/long-chain acyl-CoA carboxylase carboxyl transferase subunit: Pflav_063490.
(2) (S)-Methylmalonyl-CoA <=> (R)-Methylmalonyl-CoA. (R)-Methylmalonyl-CoA <=> (S)-Methylmalonyl-CoA (R02765, EC 5.1.99.1). Catalysed by methylmalonyl-CoA/ethylmalonyl-CoA epimerase: mce (Pflav_084340).
(3) (R)-Methylmalonyl-CoA <=> Succinyl-CoA (R00833, EC 5.4.99.2). Catalysed by methylmalonyl-CoA mutase: Pflav_028750, Pflav_028770; methylmalonyl-CoA mutase, N-terminal domain: Pflav_013390; methylmalonyl-CoA mutase, C-terminal domain: Pflav_013400.

## Pyruvate oxidation, pyruvate => acetyl-CoA (module M00307, complete in this genome)
(1) Pyruvate + Thiamin diphosphate => 2-(alpha-Hydroxyethyl)thiamine diphosphate. Pyruvate + Thiamin diphosphate <=> 2-(alpha-Hydroxyethyl)thiamine diphosphate + CO2 (R00014, EC 1.2.4.1, 2.2.1.6). Catalysed by pyruvate dehydrogenase E1 component: Pflav_054470; acetolactate synthase I/II/III large subunit: ilvB_1, Pflav_043100, ilvB_3, ilvB_4; acetolactate synthase I/III small subunit: ilvH.
(2) 2-(alpha-Hydroxyethyl)thiamine diphosphate + Enzyme N6-(lipoyl)lysine <=> [Dihydrolipoyllysine-residue acetyltransferase] S-acetyldihydrolipoyllysine + Thiamin diphosphate (R03270, EC 1.2.4.1). Catalysed by pyruvate dehydrogenase E1 component: Pflav_054470.
(3) [Dihydrolipoyllysine-residue acetyltransferase] S-acetyldihydrolipoyllysine => Acetyl-CoA + Enzyme N6-(dihydrolipoyl)lysine. Acetyl-CoA + Enzyme N6-(dihydrolipoyl)lysine <=> CoA + [Dihydrolipoyllysine-residue acetyltransferase] S-acetyldihydrolipoyllysine (R02569, EC 2.3.1.12). Catalysed by pyruvate dehydrogenase E2 component (dihydrolipoyllysine-residue acetyltransferase): sucB (Pflav_053780).
- Alternative to steps 1-3: Pyruvate <=> Acetyl-CoA. Pyruvate + CoA + NAD+ <=> Acetyl-CoA + CO2 + NADH + H+ (R00209, EC 1.2.1.104). Catalysed by pyruvate dehydrogenase E1 component: Pflav_054470; dihydrolipoyl dehydrogenase: pdhD_1, pdhD_2; pyruvate dehydrogenase E2 component (dihydrolipoyllysine-residue acetyltransferase): sucB. Alternatively: 2 Reduced ferredoxin + Acetyl-CoA + CO2 + 2 H+ <=> 2 Oxidized ferredoxin + Pyruvate + CoA (R01196, EC 1.2.7.11). Catalysed by 2-oxoglutarate/2-oxoacid ferredoxin oxidoreductase subunit alpha: Pflav_065320; 2-oxoglutarate/2-oxoacid ferredoxin oxidoreductase subunit beta: Pflav_065330.
(4) Enzyme N6-(dihydrolipoyl)lysine <=> Enzyme N6-(lipoyl)lysine. Reaction R07618 (pdhD_1, pdhD_2), as in step 6 of module M00009.

## Phosphatidylcholine (PC) biosynthesis, PE => PC (module M00091, complete in this genome)
(1) Phosphatidylethanolamine <=> Phosphatidyl-N-methylethanolamine. S-Adenosyl-L-methionine + Phosphatidylethanolamine <=> S-Adenosyl-L-homocysteine + Phosphatidyl-N-methylethanolamine (R02056, EC 2.1.1.17). Catalysed by phosphatidylethanolamine/phosphatidyl-N-methylethanolamine N-methyltransferase: Pflav_022220, Pflav_029640, Pflav_037850, Pflav_061990.
